Cardiolipin Biosynthesis CL(18:3(9Z,12Z,15Z)/20:4(5Z,8Z,11Z,14Z)/22:1(13Z)/22:1(13Z)) (SMP0099908, PW100931)

Organism: Drosophila melanogaster
Category: Metabolite Pathway / Metabolic

Summary
Cardiolipin (CL) is an important component of the inner mitochondrial membrane where it constitutes about 20% of the total lipid composition. It is essential for the optimal function of numerous enzymes that are involved in mitochondrial energy metabolism (Wikipedia). Cardiolipin biosynthesis occurs mainly in the mitochondria, but there also exists an alternative synthesis route for CDP-diacylglycerol that takes place in the endoplasmic reticulum. This second route may supplement this pathway. All membrane-localized enzymes are coloured dark green in the image. First, dihydroxyacetone phosphate (or glycerone phosphate) from glycolysis is used by the cytosolic enzyme glycerol-3-phosphate dehydrogenase [NAD(+)] to synthesize sn-glycerol 3-phosphate. Second, the mitochondrial outer membrane enzyme glycerol-3-phosphate acyltransferase esterifies an acyl-group to the sn-1 position of sn-glycerol 3-phosphate to form 1-acyl-sn-glycerol 3-phosphate (lysophosphatidic acid or LPA). Third, the enzyme 1-acyl-sn-glycerol-3-phosphate acyltransferase converts LPA into phosphatidic acid (PA or 1,2-diacyl-sn-glycerol 3-phosphate) by esterifying an acyl-group to the sn-2 position of the glycerol backbone. PA is then transferred to the inner mitochondrial membrane to continue cardiolipin synthesis. Fourth, magnesium-dependent phosphatidate cytidylyltransferase catalyzes the conversion of PA into CDP-diacylglycerol. Fifth, CDP-diacylglycerol--glycerol-3-phosphate 3-phosphatidyltransferase synthesizes phosphatidylglycerophosphate (PGP). Sixth, phosphatidylglycerophosphatase and protein-tyrosine phosphatase dephosphorylates PGP to form phosphatidylglycerol (PG). Last, cardiolipin synthase catalyzes the synthesis of cardiolipin by transferring a phosphatidyl group from a second CDP-diacylglycerol to PG. It requires a divalent metal cation cofactor.

Reactions
1. NADH + Dihydroxyacetone phosphate + Hydrogen Ion => NAD + Glycerol 3-phosphate; catalyst: Glycerol-3-phosphate dehydrogenase [NAD(+)], cytoplasmic (Gpdh)
2. alpha-Linolenoyl-CoA + Glycerol 3-phosphate => Coenzyme A + LPA(18:3(9Z,12Z,15Z)/0:0); catalyst: BcDNA.GH07066 (mino)
3. Arachidonyl-CoA + LPA(18:3(9Z,12Z,15Z)/0:0) => Coenzyme A + PA(18:3(9Z,12Z,15Z)/20:4(5Z,8Z,11Z,14Z)); catalyst: 1-acyl-sn-glycerol-3-phosphate acyltransferase (Agpat1)
4. Transport: PA(18:3(9Z,12Z,15Z)/20:4(5Z,8Z,11Z,14Z)) [Mitochondrial Outer Membrane] => PA(18:3(9Z,12Z,15Z)/20:4(5Z,8Z,11Z,14Z)) [Mitochondrial Inner Membrane]
5. Cytidine triphosphate + PA(18:3(9Z,12Z,15Z)/20:4(5Z,8Z,11Z,14Z)) => CDP-DG(18:3(9Z,12Z,15Z)/20:4(5Z,8Z,11Z,14Z)) + Pyrophosphate; catalyst: Phosphatidate cytidylyltransferase (CdsA-RA); EC 2.7.7.41
6. CDP-DG(18:3(9Z,12Z,15Z)/20:4(5Z,8Z,11Z,14Z)) + Glycerol 3-phosphate => Cytidine monophosphate + PGP(18:3(9Z,12Z,15Z)/20:4(5Z,8Z,11Z,14Z)); catalyst: CDP-diacylglycerol--glycerol-3-phosphate 3-phosphatidyltransferase (PL D); EC 2.7.8.5
7. PGP(18:3(9Z,12Z,15Z)/20:4(5Z,8Z,11Z,14Z)) + Water => PG(18:3(9Z,12Z,15Z)/20:4(5Z,8Z,11Z,14Z)) + Phosphate; catalyst: Phosphatidylglycerophosphatase and protein-tyrosine phosphatase 1 (PTPMT1)
8. CDP-DG(22:1(13Z)/22:1(13Z)) + PG(18:3(9Z,12Z,15Z)/20:4(5Z,8Z,11Z,14Z)) => Cytidine monophosphate + CL(18:3(9Z,12Z,15Z)/20:4(5Z,8Z,11Z,14Z)/22:1(13Z)/22:1(13Z)); catalyst: Probable cardiolipin synthase (CMP-forming) (CLS)

Linked pathways
Glycolysis via Dihydroxyacetone phosphate

Proteins
Phosphatidate cytidylyltransferase (CdsA-RA, B6IDT4); BcDNA.GH07066 (mino, Q9Y137); 1-acyl-sn-glycerol-3-phosphate acyltransferase (Agpat1, Q9VYJ4); Glycerol-3-phosphate dehydrogenase [NAD(+)], cytoplasmic (Gpdh, Q9VML0); CDP-diacylglycerol--glycerol-3-phosphate 3-phosphatidyltransferase (PL D, Q9VE36); Phosphatidylglycerophosphatase and protein-tyrosine phosphatase 1 (PTPMT1, Q9VCI6); Probable cardiolipin synthase (CMP-forming) (CLS, Q9VBN4)

Metabolites
Arachidonyl-CoA; CDP-DG(18:3(9Z,12Z,15Z)/20:4(5Z,8Z,11Z,14Z)); CDP-DG(22:1(13Z)/22:1(13Z)); CL(18:3(9Z,12Z,15Z)/20:4(5Z,8Z,11Z,14Z)/22:1(13Z)/22:1(13Z)); Coenzyme A; Cytidine monophosphate; Cytidine triphosphate; Dihydroxyacetone phosphate; Glycerol 3-phosphate; Hydrogen Ion; LPA(18:3(9Z,12Z,15Z)/0:0); NAD; NADH; PA(18:3(9Z,12Z,15Z)/20:4(5Z,8Z,11Z,14Z)); PG(18:3(9Z,12Z,15Z)/20:4(5Z,8Z,11Z,14Z)); PGP(18:3(9Z,12Z,15Z)/20:4(5Z,8Z,11Z,14Z)); Phosphate; Pyrophosphate; Water; alpha-Linolenoyl-CoA

References
PMID 21676256, PMID 22409430, PMID 21985965, PMID 10731132, PMID 12537568, PMID 12537572